Alternate Carbon Metabolism in an organism or community that the file does not name
Subsystem of ML_bin_16_pep (JianfengLiu1/Biohydrogen_GEMs_iMeta), a genome-scale metabolic model of an organism or community that the file does not name. It holds 74 reactions and 44 genes.
The model file names no subsystems; reactions are grouped by the subsystem or pathway that their identifiers have in BiGG, VMH, KEGG or MetaCyc, so a group may be only a fragment of its pathway.

1. 2-dehydro-D-gluconate reductase (NADH)
   2-Dehydro-D-gluconate + H+ + NADH -> D-Gluconate + NAD+  (cytosol)
   Genes: ML_bin_16_GM000456
   Rhea 27910, 27911; MetaNetX MNXR94783

2. 5-keto-D-gluconate 5-reductase
   D-Gluconate + NAD+ <-> 5-Dehydro-D-gluconate + H+ + NADH  (cytosol)

3. 5-dehydro-D-gluconate reductase, EC 1.1.1.69
   5-Dehydro-D-gluconate + H+ + NADPH -> D-Gluconate + NADP+  (cytosol)
   Rhea 23936, 23937; KEGG R01740; MetaNetX MNXR95065

4. Gluconokinase, EC 2.7.1.12
   ATP + D-Gluconate -> 6-Phospho-D-gluconate + ADP + H+  (cytosol)
   Rhea 19433, 19434; KEGG R01737; MetaNetX MNXR100390

5. L-idonate 5-dehydrogenase, EC 1.1.1.264, 1.1.1.366
   5-Dehydro-D-gluconate + H+ + NADH <-> L-Idonate + NAD+  (cytosol)
   Rhea 21172, 21173; KEGG R05683; MetaNetX MNXR100801

6. 2-dehydro-D-gluconate reductase (NADPH), EC 1.1.1.215
   2-Dehydro-D-gluconate + H+ + NADPH -> D-Gluconate + NADP+  (cytosol)
   Genes: ML_bin_16_GM000456
   Rhea 16653, 16654; KEGG R01739; MetaNetX MNXR94784

7. Alcohol dehydrogenase (glycerol), EC 1.1.1.21, 1.1.1.72
   D-Glyceraldehyde + H+ + NADH <-> Glycerol + NAD+  (cytosol)
   Genes: ML_bin_16_GM001175
   Rhea 30027, 30028; KEGG R01036; MetaNetX MNXR95709

8. Glycerol dehydrogenase, EC 1.1.1.6
   Glycerol + NAD+ -> Dihydroxyacetone + H+ + NADH  (cytosol)
   Genes: ML_bin_16_GM001582
   Rhea 13769, 13770; KEGG R01034; MetaNetX MNXR100326

9. Dihydroxyacetone phosphotransferase, EC 2.7.1.121
   Dihydroxyacetone + Phosphoenolpyruvate -> Dihydroxyacetone phosphate + Pyruvate  (cytosol)
   Genes: ML_bin_16_GM000981 or ML_bin_16_GM001040 or (ML_bin_16_GM001039 and ML_bin_16_GM001040)
   Rhea 18381, 18382; KEGG R01012; MetaNetX MNXR97364

10. Alkaline phosphatase, EC 3.1.3.1, 3.1.3.2
   Dihydroxyacetone phosphate + H2O -> Dihydroxyacetone + Phosphate  (cytosol)
   Genes: ML_bin_16_GM001938
   Rhea 51728, 51729; KEGG R01010; MetaNetX MNXR95764

11. Tagatose-bisphosphate aldolase, EC 4.1.2.40
   D-Tagatose 1,6-biphosphate <-> Dihydroxyacetone phosphate + Glyceraldehyde 3-phosphate  (cytosol)
   Genes: ML_bin_16_GM001041 or ML_bin_16_GM001948 or ML_bin_16_GM001949 or (ML_bin_16_GM001041 and ML_bin_16_GM001949)
   Rhea 22948, 22949; KEGG R01069; MetaNetX MNXR104798

12. Glycerol kinase, EC 2.7.1.30
   ATP + Glycerol -> ADP + Glycerol 3-phosphate + H+  (cytosol)
   Genes: ML_bin_16_GM000832
   Rhea 21644, 21645; KEGG R00847; MetaNetX MNXR100348

13. Glycerol-3-phosphatase, EC 3.1.3.2, 3.1.3.21
   Glycerol 3-phosphate + H2O -> Glycerol + Phosphate  (cytosol)
   Genes: ML_bin_16_GM000556
   KEGG R00841; MetaNetX MNXR99894

14. N-acetyl-D-mannosamine kinase, EC 2.7.1.60
   N-Acetyl-D-mannosamine + ATP -> N-Acetyl-D-mannosamine 6-phosphate + ADP + H+  (cytosol)
   Genes: ML_bin_16_GM001404
   Rhea 25253, 25254; KEGG R02705; MetaNetX MNXR95805

15. N-acetylmannosamine 6-phosphate epimerase, EC 5.1.3.9
   N-Acetyl-D-mannosamine 6-phosphate <-> N-Acetyl-D-glucosamine 6-phosphate  (cytosol)
   Rhea 25257, 25258; KEGG R02087; MetaNetX MNXR95804

16. N-acetylglucosamine-6-phosphate deacetylase, EC 3.5.1.25
   N-Acetyl-D-glucosamine 6-phosphate + H2O -> Acetate + D-Glucosamine 6-phosphate  (cytosol)
   Genes: ML_bin_16_GM000508 or ML_bin_16_GM001830
   Rhea 22936, 22937; KEGG R02059; MetaNetX MNXR95528

17. Glucosamine-6-phosphate deaminase, EC 3.5.99.6
   D-Glucosamine 6-phosphate + H2O -> D-Fructose 6-phosphate + Ammonium  (cytosol)
   Genes: ML_bin_16_GM001951
   KEGG R00765; MetaNetX MNXR99905

18. Mannitol-1-phosphate 5-dehydrogenase, EC 1.1.1.17
   D-Mannitol 1-phosphate + NAD+ <-> D-Fructose 6-phosphate + H+ + NADH  (cytosol)
   Rhea 19661, 19662; KEGG R02703; MetaNetX MNXR101311

19. Sorbitol-6-phosphate dehydrogenase, EC 1.1.1.140
   NAD+ + D-Sorbitol 6-phosphate <-> D-Fructose 6-phosphate + H+ + NADH  (cytosol)
   Rhea 19837, 19838; KEGG R05607; MetaNetX MNXR104285

20. L-arabinose isomerase, EC 5.3.1.4, 5.3.1.5
   L-Arabinose <-> L-Ribulose  (cytosol)
   Genes: ML_bin_16_GM000765
   MetaNetX MNXR95922

21. L-ribulokinase (L-ribulose), EC 2.7.1.16
   ATP + L-Ribulose -> ADP + H+ + L-Ribulose 5-phosphate  (cytosol)
   Genes: ML_bin_16_GM000767
   Rhea 22072, 22073; KEGG R02439; MetaNetX MNXR103433

22. L-ribulose-phosphate 4-epimerase, EC 5.1.3.4
   L-Ribulose 5-phosphate <-> D-Xylulose 5-phosphate  (cytosol)
   Genes: ML_bin_16_GM000766 or ML_bin_16_GM001861
   Rhea 22368, 22369; KEGG R05850; MetaNetX MNXR103434

23. 6-phospho-beta-glucosidase
   6-Phospho-beta-D-glucosyl-(1,4)-D-glucose + H2O -> D-Glucose 6-phosphate + D-Glucose  (cytosol)
   MetaNetX MNXR96242

24. Phosphoglucomutase, EC 5.4.2.2, 5.4.2.5, 5.4.2.8
   D-Glucose 1-phosphate <-> D-Glucose 6-phosphate  (cytosol)
   Genes: ML_bin_16_GM000837
   KEGG R08639; MetaNetX MNXR102548

25. 3,5-cyclic-nucleotide phosphodiesterase
   Cyclic diguanosine monophosphate + H2O -> 5-Phosphoguanylyl(3->5)guanosine + H+  (cytosol)
   Genes: ML_bin_16_GM001611
   MetaNetX MNXR96524

26. 2,3-diaminopropionate amonnia lyase, EC 4.3.1.15
   2,3-diaminopropionate + H2O + H+ -> 2 Ammonium + Pyruvate  (cytosol)
   Genes: ML_bin_16_GM000861
   Rhea 22084, 22085; KEGG R00195; MetaNetX MNXR97138

27. 2,5-diketo-D-gluconate reductase
   2,5-diketo-D-gluconate + H+ + NADPH -> 2-Dehydro-L-gulonate + NADP+  (cytosol)
   MetaNetX MNXR97489

28. 2-Dehydro-L-gulonate reductase to gluconate (NADH)
   2-Dehydro-L-gulonate + H+ + NADH -> D-Gluconate + NAD+  (cytosol)
   Genes: ML_bin_16_GM000456
   MetaNetX MNXR94785

29. 2-Dehydro-L-gulonate reductase to gluconate (NADPH)
   2-Dehydro-L-gulonate + H+ + NADPH -> D-Gluconate + NADP+  (cytosol)
   Genes: ML_bin_16_GM000456
   MetaNetX MNXR94786

30. 2-dehydro-L-gulonate reductase (NADH)
   2-Dehydro-L-gulonate + H+ + NADH -> L-Idonate + NAD+  (cytosol)
   Genes: ML_bin_16_GM000456
   MetaNetX MNXR94787

31. 2-dehydro-L-gulonate reductase (NADPH)
   2-Dehydro-L-gulonate + H+ + NADPH -> L-Idonate + NADP+  (cytosol)
   Genes: ML_bin_16_GM000456
   MetaNetX MNXR94788

32. 2,5-diketo-D-gluconate reductase (NADH)
   2,5-diketo-D-gluconate + H+ + NADH -> 5-Dehydro-D-gluconate + NAD+  (cytosol)
   Genes: ML_bin_16_GM000456
   Rhea 30103, 30104; MetaNetX MNXR97490

33. 2,5-diketo-D-gluconate reductase (NADPH), EC 1.1.1.215
   2,5-diketo-D-gluconate + H+ + NADPH -> 5-Dehydro-D-gluconate + NADP+  (cytosol)
   Genes: ML_bin_16_GM000456
   Rhea 27634, 27635; KEGG R08879; MetaNetX MNXR97491

34. Deoxyribokinase, EC 2.7.1.15
   ATP + Deoxyribose -> 2-Deoxy-D-ribose 5-phosphate + ADP + H+  (cytosol)
   KEGG R02750; MetaNetX MNXR97781

35. Deoxyribose-phosphate aldolase, EC 4.1.2.4
   2-Deoxy-D-ribose 5-phosphate -> Acetaldehyde + Glyceraldehyde 3-phosphate  (cytosol)
   Genes: ML_bin_16_GM000659
   Rhea 12821, 12822; KEGG R01066; MetaNetX MNXR97787

36. Aldehyde dehydrogenase (acetaldehyde, NAD), EC 1.2.1.3, 1.2.1.5
   Acetaldehyde + H2O + NAD+ -> Acetate + 2 H+ + NADH  (cytosol)
   Genes: ML_bin_16_GM000322
   Rhea 25294, 25295; KEGG R00710; MetaNetX MNXR95749

37. Galactokinase, EC 2.7.1.6
   ATP + D-Galactose <-> ADP + Alpha-D-Galactose 1-phosphate + H+  (cytosol)
   Genes: ML_bin_16_GM000776 or ML_bin_16_GM001632
   Rhea 13553, 13554; KEGG R01092; MetaNetX MNXR99985

38. UDPglucose--hexose-1-phosphate uridylyltransferase, EC 2.7.7.12
   Alpha-D-Galactose 1-phosphate + UDPglucose <-> D-Glucose 1-phosphate + UDPgalactose  (cytosol)
   Rhea 13989, 13990; KEGG R00955; MetaNetX MNXR143436

39. UDPglucose 4-epimerase, EC 5.1.3.2
   UDPglucose <-> UDPgalactose  (cytosol)
   Genes: ML_bin_16_GM000082 or ML_bin_16_GM000345 or ML_bin_16_GM001375
   Rhea 22168, 22169; KEGG R00291; MetaNetX MNXR143428

40. Galactitol-1-phosphate dehydrogenase, EC 1.1.1.251
   Galactitol 1-phosphate + NAD+ <-> H+ + NADH + D-Tagatose 6-phosphate  (cytosol)
   KEGG R05571; MetaNetX MNXR100275

41. Phosphofructokinase, EC 2.7.1.11, 2.7.1.144, 2.7.1.56
   ATP + D-Tagatose 6-phosphate -> ADP + H+ + D-Tagatose 1,6-biphosphate  (cytosol)
   Genes: ML_bin_16_GM000303 or ML_bin_16_GM001949
   Rhea 12420, 12421; KEGG R03236; MetaNetX MNXR102509

42. 3-phosphohydroxypyruvate phosphatase
   3-Phosphohydroxypyruvate + H2O -> Hydroxypyruvate + Phosphate  (cytosol)

43. Hydroxypyruvate reductase (NADH), EC 1.1.1.26, 1.1.1.29, 1.1.1.81
   H+ + Hydroxypyruvate + NADH -> (R)-Glycerate + NAD+  (cytosol)
   Genes: ML_bin_16_GM000456 or ML_bin_16_GM001088
   Rhea 17905, 17906; KEGG R01388; MetaNetX MNXR100325

44. Hydroxypyruvate reductase (NADPH), EC 1.1.1.79, 1.1.1.81
   H+ + Hydroxypyruvate + NADPH -> (R)-Glycerate + NADP+  (cytosol)
   Genes: ML_bin_16_GM000456 or ML_bin_16_GM001088
   Rhea 18657, 18658; KEGG R01392; MetaNetX MNXR100336

45. B-galactosidase, EC 3.2.1.108, 3.2.1.23
   H2O + Lactose -> D-Galactose + D-Glucose  (periplasm)
   Rhea 10076, 10077; KEGG R01100, R06114; MetaNetX MNXR101000

46. Methylmalonyl-CoA mutase, EC 5.4.99.2
   Succinyl-CoA -> (R)-Methylmalonyl-CoA  (cytosol)
   Genes: ML_bin_16_GM000057 and ML_bin_16_GM000874
   Rhea 22888, 22889; KEGG R00833; MetaNetX MNXR101661

47. Methylmalonyl-CoA epimerase, EC 5.1.99.1
   (R)-Methylmalonyl-CoA <-> (S)-Methylmalonyl-CoA  (cytosol)
   Genes: ML_bin_16_GM000875
   Rhea 20553, 20554; KEGG R02765; MetaNetX MNXR101657

48. Methylmalonyl-CoA decarboxylase, EC 4.1.1.41, 4.1.1.9
   H+ + (S)-Methylmalonyl-CoA -> CO2 + Propanoyl-CoA  (cytosol)
   Rhea 21396, 21397; KEGG R00923; MetaNetX MNXR101656

49. Propanoyl-CoA:NADP+ 2-oxidoreductase, EC 1.3.1.-, 1.3.1.84
   NADP+ + Propanoyl-CoA <-> H+ + NADPH + Propenoyl-CoA  (cytosol)
   Genes: ML_bin_16_GM001175
   Rhea 26454, 26455; KEGG R00919; MetaNetX MNXR102415

50. Phosphate acetyltransferase, EC 2.3.1.222, 2.3.1.8
   Phosphate + Propanoyl-CoA -> CoA + Propanoyl phosphate  (cytosol)
   Genes: ML_bin_16_GM002309
   Rhea 28046, 28047; KEGG R00921; MetaNetX MNXR102416

51. Maltose trehalose isomerase, EC 5.4.99.16
   Trehalose <-> Maltose  (cytosol)
   Genes: ML_bin_16_GM002202
   Rhea 15145, 15146; KEGG R01557, R06218; MetaNetX MNXR101757

52. Amylomaltase (maltotriose), EC 2.4.1.25
   Maltose + Maltotriose -> D-Glucose + Maltotetraose  (cytosol)
   Genes: ML_bin_16_GM002068
   MetaNetX MNXR95800

53. Amylomaltase (maltotetraose), EC 2.4.1.25
   Maltose + Maltotetraose -> D-Glucose + Maltopentaose  (cytosol)
   Genes: ML_bin_16_GM002068
   MetaNetX MNXR95801

54. Amylomaltase (maltopentaose), EC 2.4.1.25
   Maltose + Maltopentaose -> D-Glucose + Maltohexaose  (cytosol)
   Genes: ML_bin_16_GM002068
   MetaNetX MNXR95802

55. Amylomaltase (maltohexaose), EC 2.4.1.25
   Maltose + Maltohexaose -> D-Glucose + Maltoheptaose  (cytosol)
   Genes: ML_bin_16_GM002068
   MetaNetX MNXR95803

56. Maltodextrin glucosidase (maltoheptaose), EC 3.2.1.20
   H2O + Maltoheptaose -> D-Glucose + Maltohexaose  (cytosol)
   Genes: ML_bin_16_GM000294
   MetaNetX MNXR101623

57. Maltodextrin glucosidase (maltohexaose), EC 3.2.1.20
   H2O + Maltohexaose -> D-Glucose + Maltopentaose  (cytosol)
   Genes: ML_bin_16_GM000294
   MetaNetX MNXR101622

58. Maltodextrin glucosidase (maltopentaose), EC 3.2.1.20, 3.2.1.74
   H2O + Maltopentaose -> D-Glucose + Maltotetraose  (cytosol)
   Genes: ML_bin_16_GM000294
   MetaNetX MNXR101621

59. Maltodextrin glucosidase (maltotetraose)
   H2O + Maltotetraose -> D-Glucose + Maltotriose  (cytosol)
   Genes: ML_bin_16_GM000294
   MetaNetX MNXR101620

60. Maltodextrin glucosidase (maltotriose), EC 3.2.1.20
   H2O + Maltotriose -> D-Glucose + Maltose  (cytosol)
   Genes: ML_bin_16_GM000294
   MetaNetX MNXR101619

61. Phosphomannomutase, EC 5.4.2.8
   D-Mannose 1-phosphate <-> D-Mannose 6-phosphate  (cytosol)
   Genes: ML_bin_16_GM000837 or ML_bin_16_GM001730
   Rhea 11140, 11141; KEGG R01818; MetaNetX MNXR101729

62. Phosphopentomutase, EC 5.4.2.2, 5.4.2.7
   Alpha-D-Ribose 1-phosphate <-> Alpha-D-Ribose 5-phosphate  (cytosol)
   Genes: ML_bin_16_GM000837
   MetaNetX MNXR103115

63. Ribose 5-phosphate phosphatase
   H2O + Alpha-D-Ribose 5-phosphate -> Phosphate + D-Ribose  (cytosol)
   Genes: ML_bin_16_GM000556
   MetaNetX MNXR103410

64. Ribokinase, EC 2.7.1.15
   ATP + D-Ribose -> ADP + H+ + Alpha-D-Ribose 5-phosphate  (cytosol)
   Genes: ML_bin_16_GM001233
   MetaNetX MNXR103431

65. Ribulose-5-Phosphate Phosphatase
   H2O + D-Ribulose 5-phosphate -> Phosphate + D-Ribulose  (cytosol)

66. Sucrose hydrolyzing enzyme, EC 2.4.1.10, 2.4.1.4, 2.4.1.9, 3.2.1.10, 3.2.1.20, 3.2.1.26, 3.2.1.48
   H2O + Sucrose -> D-Fructose + D-Glucose  (cytosol)
   Genes: ML_bin_16_GM000294
   KEGG R00801, R06087; MetaNetX MNXR104638

67. Hexokinase (D-fructose:ATP), EC 2.7.1.1, 2.7.1.4
   ATP + D-Fructose -> ADP + D-Fructose 6-phosphate + H+  (cytosol)
   Genes: ML_bin_16_GM001761
   KEGG R00867; MetaNetX MNXR100614

68. Taurine dioxygenase, EC 1.14.11.17
   2-Oxoglutarate + O2 + Taurine -> Aminoacetaldehyde + CO2 + H+ + Sulfite + Succinate  (cytosol)
   Rhea 15909, 15910; KEGG R05320; MetaNetX MNXR104730

69. Trehalose-6-phosphate hydrolase, EC 3.2.1.122, 3.2.1.93
   H2O + Alpha,alpha'-Trehalose 6-phosphate -> D-Glucose 6-phosphate + D-Glucose  (cytosol)
   Genes: ML_bin_16_GM000294
   Rhea 23008, 23009; KEGG R00837, R06113; MetaNetX MNXR104925

70. Xylose isomerase, EC 5.3.1.5
   D-Xylose <-> D-Xylulose  (cytosol)
   Rhea 22816, 22817; KEGG R01432; MetaNetX MNXR105253

71. Xylulokinase, EC 2.7.1.17
   ATP + D-Xylulose -> ADP + H+ + D-Xylulose 5-phosphate  (cytosol)
   Genes: ML_bin_16_GM001518
   Rhea 10964, 10965; KEGG R01639; MetaNetX MNXR105255

72. Phenylacetate-CoA ligase, EC 6.2.1.30
   ATP + CoA + Phenylacetic acid -> AMP + Phenylacetyl-CoA + Diphosphate  (cytosol)
   Genes: ML_bin_16_GM001034
   Rhea 20956, 20957; KEGG R02539; MetaNetX MNXR102315

73. Phenylacetyl-CoA thioesterase
   H2O + Phenylacetyl-CoA -> CoA + H+ + Phenylacetic acid  (cytosol)

Boundary reactions, extracellular space, both ways: (S)-Propane-1,2-diol.